AGORA 1.03 Neisseria subflava NJ9703: Miscellaneous
Organism: Neisseria subflava NJ9703
3 reactions and 3 genes.

- CO2 + H2O <=> H+ + Bicarbonate in the cytosol. Carboxylic Acid Dissociation, encoded by g.2187.peg.218 or g.2187.peg.1930.
- H2O + triphosphate(5-) => H+ + phosphate + Diphosphate in the cytosol. Inorganic Triphosphatase (EC 3.6.1.25), no gene assigned.
- Hydrogen peroxide + methanol => formaldehyde + 2 H2O in the cytosol. Peroxidase (Multiple Substrates) (EC 1.11.1.21, 1.11.1.6, 1.11.1.7), encoded by g.2187.peg.1444.